# Biosynthesis of siderophore group nonribosomal peptides - Rhodococcus erythropolis BG43
KEGG pathway reb01053
Organism: Rhodococcus erythropolis BG43 (Prokaryotes > Bacteria > Actinomycetota > Rhodococcus)
Derived from the reference map by orthology, which does not show that the pathway is active here.
Class: Metabolism > Metabolism of terpenoids and polyketides

Reactions:
* Chorismate <=> Isochorismate (R01717, EC 5.4.4.2). Catalysed by isochorismate synthase: XU06_12580, XU06_05295.
* Isochorismate => (2S,3S)-2,3-Dihydro-2,3-dihydroxybenzoate. Isochorismate + H2O <=> (2S,3S)-2,3-Dihydro-2,3-dihydroxybenzoate + Pyruvate (R03037, EC 3.3.2.1). Catalysed by bifunctional isochorismate lyase / aryl carrier protein: XU06_12600.
* (2S,3S)-2,3-Dihydro-2,3-dihydroxybenzoate => 2,3-Dihydroxybenzoate. (2S,3S)-2,3-Dihydro-2,3-dihydroxybenzoate + NAD+ <=> 2,3-Dihydroxybenzoate + NADH + H+ (R01505, EC 1.3.1.28). Catalysed by 2,3-dihydro-2,3-dihydroxybenzoate dehydrogenase: XU06_12590.
* 2,3-Dihydroxybenzoate => Enterochelin. 6 ATP + 3 2,3-Dihydroxybenzoate + 3 L-Serine <=> Enterochelin + 6 AMP + 6 Diphosphate (R07644, EC 6.3.2.14). Catalysed by bifunctional isochorismate lyase / aryl carrier protein: XU06_12600; 2,3-dihydroxybenzoate---[aryl-carrier protein] ligase: entE (XU06_12595).

Compounds on the reference map, across all species:
Citrate; 2,3-Dihydroxybenzoate; 3,4-Dihydroxybenzoate; Chorismate; Spermidine; Salicylate; Isochorismate; 3-Dehydroshikimate; (2S,3S)-2,3-Dihydro-2,3-dihydroxybenzoate; Enterochelin; Vibriobactin; Pyochelin; Yersiniabactin; Mycobactin S; Corynebactin; Myxochelin A; Myxochelin B; 3,4-Dihydroxybenzoyl-[aryl-carrier protein]; (3,4-Dihydroxybenzoyl)adenylate; N-Citryl-spermidine; N1-(3,4-Dihydroxybenzoyl)-N8-citryl spermidine; N8,N'8-Citryl-bis(spermidine); N1-(3,4-Dihydroxybenzoyl)-N8,N'8-citryl-bis(spermidine); Petrobactin

Related pathways:
* Phenylalanine, tyrosine and tryptophan biosynthesis
